EMBL GEMs Aliivibrio salmonicida LFI1238, a genome-scale metabolic model of Aliivibrio salmonicida LFI1238: subsystems with one or two reactions
The model file names no subsystems; reactions are grouped by the subsystem or pathway that their identifiers have in BiGG, VMH, KEGG or MetaCyc, so a group may be only a fragment of its pathway.

Tyrosine metabolism
1. 4 carboxy 2 hydroxymuconate 6 semialdehyde dehydrogenase (4C2HM6SADH), EC 1.2.1.60
   H2O + NAD+ + 2-Hydroxy-5-carboxymethylmuconate-Semialdehyde => 2 H+ + NADH + 5-Carboxymethyl-2-hydroxymuconate  (cytosol)

Galactose metabolism
1. 6-phospho-beta-galactosidase (6PGALSZ)
   H2O + Lactose-6-phosphate => D-Glucose + D-Galactose 6-phosphate  (cytosol)
   Genes: WP_012549510.1
2. Galactose-6-phosphate isomerase (GAL6PI)
   D-Galactose 6-phosphate <=> D-Tagatose 6-phosphate  (cytosol)

Fatty Acid Degradation
1. Acyl-CoA dehydrogenase (hexanoyl-CoA) (ACOAD2), EC 1.3.1.44
   H+ + Trans-Hex-2-enoyl-CoA + NADH => Hexanoyl-CoA (n-C6:0CoA) + NAD+  (cytosol)
   Genes: WP_012550887.1
2. Fatty acid  CoA ligase  tetradecanoate (FACOAL140)
   ATP + CoA + Tetradecanoate (n-C14:0) => AMP + Diphosphate + Tetradecanoyl-CoA (n-C14:0CoA)  (cytosol)
   Genes: WP_012551150.1

IMP Biosynthesis
1. Phosphoribosylaminoimidazole carboxylase (AIRCr), EC 4.1.1.21
   5-amino-1-(5-phospho-D-ribosyl)imidazole + CO2 <=> 5-amino-1-(5-phospho-D-ribosyl)imidazole-4-carboxylate + H+  (cytosol)
   Genes: WP_044583150.1 and WP_085941829.1

Starch metabolism
1. Amylose hydrolysis by alpha-1,4-amylase (AMYLe)
   199 H2O + Amylose (n=300 repeat units, alpha-1,4-glc) => 100 D-Glucose + 100 Maltose  (extracellular space)
   Genes: WP_012550003.1

Alternate Carbon and Nitrogen source, Amines and Polyamines Metabolism
1. Betaine-aldehyde dehydrogenase (BETALDHy), EC 1.2.1.8
   Betaine aldehyde + H2O + NADP+ => Glycine betaine + 2 H+ + NADPH  (cytosol)

Starch and sucrose metabolism
1. Beta-glucoside kinase (BGLK)
   ATP + H2O + Cellobiose => ADP + D-Glucose 6-phosphate + D-Glucose + H+  (cytosol)
   Genes: WP_012549511.1
2. Maltose 6  phosphate glucosidase (MAL6PG), EC 3.2.1.122
   H2O + Maltose 6'-phosphate => D-Glucose 6-phosphate + D-Glucose  (cytosol)

Other Amino Acid Metabolism
1. Choline dehydrogenase (CHOLD), EC 1.1.1.1
   Choline + NAD+ => Betaine aldehyde + H+ + NADH  (cytosol)
   Genes: WP_012550376.1 or WP_012550430.1

Nucleotides
1. Adenylate kinase (CPK1)
   CMP + CTP <=> 2 CDP  (cytosol)
   Genes: WP_012549604.1
2. Adenylate kinase (CYTK2_1)
   CTP + DCMP <=> CDP + DCDP  (cytosol)
   Genes: WP_012549604.1

Pyrimidine metabolism
1. DCMP deaminase (DCMPDA), EC 3.5.4.12
   DCMP + H+ + H2O <=> DUMP + Ammonium  (cytosol)
   Genes: WP_012552207.1

Folate biosynthesis
1. Dihydroneopterin aldolase (DHNPA_1)
   Dihydroneopterin => Glycolaldehyde + 2 Amino 4 hydroxy 6 hydroxymethyl 7 8 dihydropteridine  (cytosol)
   Genes: WP_012551143.1

Riboflavin metabolism
1. GTP cyclohydrolase II (GTPCII)
   GTP + 3 H2O => Formate + 2 H+ + Diphosphate + 2 5 Diamino 6 hydroxy 4 5 phosphoribosylamino pyrimidine  (cytosol)
   Genes: WP_012549696.1 or WP_012550375.1
2. Diaminohydroxyphosphoribosylaminopyrimidine deaminase (DHPPDA)
   H+ + H2O + 2 5 Diamino 6 hydroxy 4 5 phosphoribosylamino pyrimidine => 5-Amino-6-(5'-phosphoribosylamino)uracil + Ammonium  (cytosol)

Fatty acid synthesis
1. Fatty acid biosynthesis (n-C14:0) (FASC140ACP)
   Dodecanoyl-ACP (n-C12:0ACP) + 3 H+ + Malonyl-[acyl-carrier protein] + 2 NADPH => Acyl carrier protein + CO2 + H2O + Myristoyl-ACP (n-C14:0ACP) + 2 NADP+  (cytosol)

Wood Ljungadhl Pathway
1. Formate Dehydrogenase(Ferredoxin dependent) (FDH7)
   CO2 + H+ + Ferredoxin (reduced form 4:2) => Formate + Ferredoxin (oxidized form 4:2)  (cytosol)
   Genes: WP_012551744.1

Phosphate and sulfur
1. FmnRD dependent monooxygenase  methanesulfonate (FDMO_1)
   Methanesulfonate + O2 + Flavin mononucleotide reduced => Formaldehyde + FMN + H+ + H2O + Sulfite  (cytosol)
2. Sulfite reductase  NADPH2 (SULR_1), EC 1.8.1.2
   4 H+ + 3 NADPH + Sulfite => 3 H2O + Hydrogen sulfide + 3 NADP+  (cytosol)
   Genes: WP_012548911.1

Iron uptake and metabolism
1. Flavodoxin reductase (NADPH) (FLDR2)
   2 Flavodoxin semi oxidized + NADPH => 2 Flavodoxin reduced + H+ + NADP+  (cytosol)
   Genes: (WP_012549370.1 and WP_012550717.1) or (WP_012549622.1 and WP_012550717.1)

Membrane bioenergetics
1. FMN reductase  NADPH dependent (FMNRy)
   FMN + H+ + NADPH => NADP+ + Flavin mononucleotide reduced  (cytosol)
   Genes: WP_012552293.1

Central Metabolism
1. Glycerol-3-phosphate dehydrogenase (FAD) (G3PD), EC 1.1.99.5
   FAD + Glycerol 3-phosphate => Dihydroxyacetone phosphate + FADH2  (cytosol)
   Genes: WP_012551737.1

Glyoxylate and dicarboxylate metabolism
1. Glycolate oxidase (GLYCTO1), EC 1.1.3.15
   Glycolate + O2 => Glyoxylate + Hydrogen peroxide  (cytosol)
   Genes: WP_012550599.1
2. Glyoxylate oxidase (GLXO1)
   Glyoxylate + H2O + NAD+ => 2 H+ + NADH + Oxalate  (cytosol)
   Genes: WP_012550084.1

Glycogen Metabolism
1. Glycogen hydrolysis by samylases (GLYCOe)
   1124 H2O + Glycogen (n=1500 repeat units) (glc alpha 1,4/6 glc) => 750 D-Glucose + 375 Maltose  (extracellular space)
   Genes: WP_012550003.1

Calvin cycle/Pentose phosphate pathway
1. Glyoxalase I; Ni-dependent (GLYOX_1), EC 4.4.1.5
   (R)-S-Lactoylglutathione <=> Reduced glutathione + Methylglyoxal  (cytosol)
   Genes: WP_012550440.1

Butanoate metabolism
1. HCO3 equilibration reaction (HCO3E), EC 4.2.1.1
   CO2 + H2O <=> H+ + Bicarbonate  (cytosol)
   Genes: WP_012551076.1 (can also be spontaneous)

Fructose and mannose metabolism
1. Mannose 1 phosphate guanylyltransferase (MAN1PT), EC 2.7.7.13
   GTP + H+ + D-Mannose 1-phosphate => GDP-D-mannose + Diphosphate  (cytosol)
   Genes: WP_012549049.1 or WP_012551687.1

Nucleotide Metabolism
1. 5-Methylcytosine aminohydrolase (MCSNAH), EC 3.5.4.1
   H+ + H2O + 5-Methylcytosine <=> Ammonium + Thymine  (cytosol)
   Genes: WP_012549551.1

Polyprenyl Metabolism
1. 2C-methyl-D-erythritol 2,4 cyclodiphosphate dehydratase (MECDPDH)
   2-C-methyl-D-erythritol 2,4-cyclodiphosphate + H+ => 1-hydroxy-2-methyl-2-(E)-butenyl 4-diphosphate + H2O  (cytosol)
   Genes: WP_012549534.1

Inositol phosphate metabolism
1. Myo Inositol 1 phosphate synthase (MI1PS), EC 5.5.1.4
   D-Glucose 6-phosphate => 1D-myo-Inositol 1-phosphate  (cytosol)

1 2 Propanediol Catabolism
1. Methylmalonate-semialdehyde dehydrogenase (propanol) (MMSAD2), EC 1.2.1.87
   CoA + NAD+ + Propanal <=> H+ + NADH + Propanoyl-CoA  (cytosol)

Biomass and maintenance functions
1. Nucleoside-triphosphatase (ATP) (NTP1), EC 3.6.4.9
   ATP + H2O => ADP + H+ + Phosphate  (cytosol)
   Genes: WP_012549400.1 or WP_012549526.1 or WP_012551220.1
2. ATP maintenance requirement (ATPM), EC 3.6.1.15, 3.6.1.3, 3.6.1.5
   ATP + H2O => ADP + H+ + Phosphate  (cytosol)
   Genes: none (spontaneous)

Nitrite metabolism
1. NTRARz
   Nitrate + Reduced thioredoxin => H2O + Nitrite + Oxidized thioredoxin  (cytosol)
   Genes: WP_012550928.1

Putative Transporters
1. 3-phenylpropionate transport via proton symport, reversible (PPPNt2r)
   H+ [extracellular space] + Phenylpropanoate [extracellular space] <=> H+ [cytosol] + Phenylpropanoate [cytosol]
   Genes: WP_012551261.1

Glycogen and sucrose metabolism
1. Sucrose phosphate synthase (SPS), EC 2.4.1.14
   D-Fructose 6-phosphate + UDPglucose => H+ + Sucrose 6-phosphate + UDP  (cytosol)
   Genes: WP_012550262.1

FUM transport
1. Succinate:fumarate antiporter (SUCFUMt)
   Succinate [cytosol] + Fumarate [extracellular space] <=> Fumarate [cytosol] + Succinate [extracellular space]
   Genes: WP_012549644.1 or WP_012549959.1 or WP_044583322.1

Cofactor and Prosthetic Group Metabolism
1. Hydrogen peroxide reductase (thioredoxin) (THIORDXi), EC 1.11.1.16
   Hydrogen peroxide + Reduced thioredoxin => 2 H2O + Oxidized thioredoxin  (cytosol)
   Genes: (WP_012549034.1 and WP_012550874.1) or (WP_012550420.1 and WP_012550874.1)

Nucleotide interconversion
1. TMDSf, EC 2.1.1.45
   DUMP + Reduced FMN + 5,10-Methylenetetrahydrofolate => DTMP + FMN + 5,6,7,8-Tetrahydrofolate  (cytosol)

Thiamine metabolism
1. Thiaminase (TMN), EC 3.5.99.2
   H2O + Thiamin => 4-Amino-5-hydroxymethyl-2-methylpyrimidine + 4-Methyl-5-(2-hydroxyethyl)-thiazole + H+  (cytosol)
   Genes: WP_012551823.1

Tryptophan metabolism
1. Tryptophan transaminase (TRPTA), EC 2.6.1.27
   2-Oxoglutarate + L-Tryptophan <=> L-Glutamate + Indolepyruvate  (cytosol)
   Genes: WP_012548991.1 or WP_012551503.1 or WP_012552077.1